Cardiolipin Biosynthesis CL(11:0/16:0/17:0/i-24:0) (SMP0609997)

Organism: Rattus norvegicus
Category: Metabolite Pathway / Metabolic
Propagated by homology from SMP0184677

Summary
Cardiolipin (CL) is an important component of the inner mitochondrial membrane where it constitutes about 20% of the total lipid composition. It is essential for the optimal function of numerous enzymes that are involved in mitochondrial energy metabolism (Wikipedia). Cardiolipin biosynthesis occurs mainly in the mitochondria, but there also exists an alternative synthesis route for CDP-diacylglycerol that takes place in the endoplasmic reticulum. This second route may supplement this pathway. All membrane-localized enzymes are coloured dark green in the image. First, dihydroxyacetone phosphate (or glycerone phosphate) from glycolysis is used by the cytosolic enzyme glycerol-3-phosphate dehydrogenase [NAD(+)] to synthesize sn-glycerol 3-phosphate. Second, the mitochondrial outer membrane enzyme glycerol-3-phosphate acyltransferase esterifies an acyl-group to the sn-1 position of sn-glycerol 3-phosphate to form 1-acyl-sn-glycerol 3-phosphate (lysophosphatidic acid or LPA). Third, the enzyme 1-acyl-sn-glycerol-3-phosphate acyltransferase converts LPA into phosphatidic acid (PA or 1,2-diacyl-sn-glycerol 3-phosphate) by esterifying an acyl-group to the sn-2 position of the glycerol backbone. PA is then transferred to the inner mitochondrial membrane to continue cardiolipin synthesis. Fourth, magnesium-dependent phosphatidate cytidylyltransferase catalyzes the conversion of PA into CDP-diacylglycerol. Fifth, CDP-diacylglycerol--glycerol-3-phosphate 3-phosphatidyltransferase synthesizes phosphatidylglycerophosphate (PGP). Sixth, phosphatidylglycerophosphatase and protein-tyrosine phosphatase dephosphorylates PGP to form phosphatidylglycerol (PG). Last, cardiolipin synthase catalyzes the synthesis of cardiolipin by transferring a phosphatidyl group from a second CDP-diacylglycerol to PG. It requires a divalent metal cation cofactor.

References
PMID 15057822, PMID 22673903, PMID 15489334, PMID 15632090